Methionine Metabolism in Saccharomyces cerevisiae S288C
Subsystem of Results_151006_Aerobic_0.25_iMM904_NADcorrected_1127_FTHFLm_Rintala_Aerobic_g_m_n_c (tlawrence3/Tasmanian-Devil), a genome-scale metabolic model of Saccharomyces cerevisiae S288C. It holds 9 reactions and 10 genes.
The model file names no subsystems; reactions are grouped by the subsystem or pathway that their identifiers have in BiGG, VMH, KEGG or MetaCyc, so a group may be only a fragment of its pathway.

reaction | equation | compartment | EC | gene rule | PMID
R_AHCi: Adenosylhomocysteinase | S Adenosyl L homocysteine => Adenosine + L_Homocysteine | cytosol | 3.3.1.1 | SAH1 [YER043C] | -
R_CYSTS: Cystathionine beta synthase | L_Homocysteine + L_Serine => L_Cystathionine | cytosol | 4.2.1.22 | CYS4 [YGR155W] | -
R_CYSTGL: Cystathionine g lyase | L_Cystathionine => 2_Oxobutanoate + L_Cysteine | cytosol | 4.4.1.1 | CYS3 [YAL012W] | -
R_METB1: Metb1 (rev) | O Acetyl L homoserine + L_Cysteine => Acetate + L_Cystathionine | cytosol | 2.5.1.48 | STR2 [YJR130C] | -
R_METS: Methionine synthase | 5_Methyltetrahydrofolate + L_Homocysteine => L_Methionine + 5 6 7 8 Tetrahydrofolate | cytosol | 2.1.1.13 | MET6 [YER091C] | -
R_METAT: Methionine adenosyltransferase | AMP + L_Methionine => S Adenosyl L methionine | cytosol | 2.5.1.6 | SAM2 [YDR502C] or SAM1 [YLR180W] | -
R_CYSTLp: Cystathione b lyase  peroxisomal | L_Cystathionine => L_Homocysteine + Pyruvate | peroxisome | 4.4.1.8 | STR3 [YGL184C] | -
R_HSERTA: Homoserine O trans acetylase | Acetyl_CoA + L_Homoserine <=> O Acetyl L homoserine + Coenzyme_A | cytosol | 2.3.1.31 | MET2 [YNL277W] | -
R_AHSERL2: O acetylhomoserine  thiol  lyase | O Acetyl L homoserine => Acetate + L_Homocysteine | cytosol | 2.5.1.49 | MET17 [YLR303W] | -